Pathway: 2-Oxocarboxylic acid metabolism - Elizabethkingia sp. M8
KEGG pathway eliz01210
Organism: Elizabethkingia sp. M8 (Prokaryotes > Bacteria > Bacteroidota > Elizabethkingia)
Derived from the reference map by orthology, which does not show that the pathway is active here.
Class: Pathway map

[Valine/isoleucine biosynthesis, pyruvate => valine / 2-oxobutanoate => isoleucine (module M00019, complete in this genome)]
Step 1: Pyruvate => (S)-2-Acetolactate. (S)-2-Acetolactate + CO2 <=> 2 Pyruvate (R00226, EC 2.2.1.6). Catalysed by acetolactate synthase I/II/III large subunit: ilvB (JCR23_13990); acetolactate synthase I/III small subunit: ilvN (JCR23_13995).
Step 2: (S)-2-Acetolactate <=> 3-Hydroxy-3-methyl-2-oxobutanoic acid (R05071, EC 1.1.1.86). Catalysed by ketol-acid reductoisomerase: ilvC (JCR23_14000).
Step 3: 3-Hydroxy-3-methyl-2-oxobutanoic acid => (R)-2,3-Dihydroxy-3-methylbutanoate. (R)-2,3-Dihydroxy-3-methylbutanoate + NADP+ <=> 3-Hydroxy-3-methyl-2-oxobutanoic acid + NADPH + H+ (R04440, EC 1.1.1.86). Catalysed by ketol-acid reductoisomerase: ilvC.
* Alternative to steps 2-3: (S)-2-Acetolactate => (R)-2,3-Dihydroxy-3-methylbutanoate. (R)-2,3-Dihydroxy-3-methylbutanoate + NADP+ <=> (S)-2-Acetolactate + NADPH + H+ (R04439, EC 1.1.1.86). Catalysed by ketol-acid reductoisomerase: ilvC.
Step 4: (R)-2,3-Dihydroxy-3-methylbutanoate => 3-Methyl-2-oxobutanoic acid. (R)-2,3-Dihydroxy-3-methylbutanoate <=> 3-Methyl-2-oxobutanoic acid + H2O (R04441, EC 4.2.1.9). Catalysed by dihydroxy-acid dehydratase: ilvD (JCR23_13985).
Step 5: 3-Methyl-2-oxobutanoic acid <=> L-Valine. L-Valine + 2-Oxoglutarate <=> 3-Methyl-2-oxobutanoic acid + L-Glutamate (R01214, EC 2.6.1.42). Catalysed by branched-chain amino acid aminotransferase: JCR23_18250.
Step 6: New starting compound: 2-Oxobutanoate => (S)-2-Aceto-2-hydroxybutanoate. Pyruvate + 2-Oxobutanoate <=> (S)-2-Aceto-2-hydroxybutanoate + CO2 (R08648, EC 2.2.1.6). Catalysed by acetolactate synthase I/II/III large subunit: ilvB; acetolactate synthase I/III small subunit: ilvN.
Step 7: (S)-2-Aceto-2-hydroxybutanoate <=> (R)-3-Hydroxy-3-methyl-2-oxopentanoate (R05069, EC 1.1.1.86). Catalysed by ketol-acid reductoisomerase: ilvC.
Step 8: (R)-3-Hydroxy-3-methyl-2-oxopentanoate => (R)-2,3-Dihydroxy-3-methylpentanoate. (R)-2,3-Dihydroxy-3-methylpentanoate + NADP+ <=> (R)-3-Hydroxy-3-methyl-2-oxopentanoate + NADPH + H+ (R05068, EC 1.1.1.86). Catalysed by ketol-acid reductoisomerase: ilvC.
Step 9: (R)-2,3-Dihydroxy-3-methylpentanoate => (S)-3-Methyl-2-oxopentanoic acid. (R)-2,3-Dihydroxy-3-methylpentanoate <=> (S)-3-Methyl-2-oxopentanoic acid + H2O (R05070, EC 4.2.1.9). Catalysed by dihydroxy-acid dehydratase: ilvD.
Step 10: (S)-3-Methyl-2-oxopentanoic acid <=> L-Isoleucine. L-Isoleucine + 2-Oxoglutarate <=> (S)-3-Methyl-2-oxopentanoic acid + L-Glutamate (R02199, EC 2.6.1.42). Catalysed by branched-chain amino acid aminotransferase: JCR23_18250.

[Citrate cycle, first carbon oxidation, oxaloacetate => 2-oxoglutarate (module M00010, complete in this genome)]
Step 1: Oxaloacetate + Acetyl-CoA => Citrate. Citrate + CoA <=> Acetyl-CoA + H2O + Oxaloacetate (R00351, EC 2.3.3.1). Catalysed by citrate synthase: JCR23_12550.
Step 2: Citrate => Isocitrate. Citrate <=> cis-Aconitate + H2O (R01325, EC 4.2.1.3). Catalysed by aconitate hydratase: JCR23_11630, acnA (JCR23_17135). Then: Isocitrate <=> cis-Aconitate + H2O (R01900, EC 4.2.1.3). Catalysed by aconitate hydratase: JCR23_11630, acnA. Alternatively: Citrate <=> Isocitrate (R01324, EC 4.2.1.3). Catalysed by aconitate hydratase: JCR23_11630, acnA.
Step 3: Isocitrate => 2-Oxoglutarate. Isocitrate + NADP+ <=> Oxalosuccinate + NADPH + H+ (R01899, EC 1.1.1.42). Catalysed by isocitrate dehydrogenase: JCR23_02415. Then: Oxalosuccinate <=> 2-Oxoglutarate + CO2 (R00268, EC 1.1.1.42). Catalysed by isocitrate dehydrogenase: JCR23_02415. Alternatively: Isocitrate + NADP+ <=> 2-Oxoglutarate + CO2 + NADPH + H+ (R00267, EC 1.1.1.42). Catalysed by isocitrate dehydrogenase: JCR23_02415.

[Leucine biosynthesis, 2-oxoisovalerate => 2-oxoisocaproate (module M00432, complete in this genome)]
Step 1: 3-Methyl-2-oxobutanoic acid + Acetyl-CoA => alpha-Isopropylmalate. alpha-Isopropylmalate + CoA <=> Acetyl-CoA + 3-Methyl-2-oxobutanoic acid + H2O (R01213, EC 2.3.3.13). Catalysed by 2-isopropylmalate synthase: JCR23_01970.
Step 2: alpha-Isopropylmalate => (2R,3S)-3-Isopropylmalate. alpha-Isopropylmalate <=> 2-Isopropylmaleate + H2O (R03968, EC 4.2.1.33). Catalysed by 3-isopropylmalate/(R)-2-methylmalate dehydratase large subunit: leuC (JCR23_01965); 3-isopropylmalate/(R)-2-methylmalate dehydratase small subunit: leuD (JCR23_01960). Then: (2R,3S)-3-Isopropylmalate <=> 2-Isopropylmaleate + H2O (R04001, EC 4.2.1.33). Catalysed by 3-isopropylmalate/(R)-2-methylmalate dehydratase large subunit: leuC; 3-isopropylmalate/(R)-2-methylmalate dehydratase small subunit: leuD.
Step 3: (2R,3S)-3-Isopropylmalate => 4-Methyl-2-oxopentanoate. (2R,3S)-3-Isopropylmalate + NAD+ <=> (2S)-2-Isopropyl-3-oxosuccinate + NADH + H+ (R04426, EC 1.1.1.85). Catalysed by 3-isopropylmalate dehydrogenase: leuB (JCR23_01955). Then: 4-Methyl-2-oxopentanoate + CO2 <=> (2S)-2-Isopropyl-3-oxosuccinate (R01652). Non-enzymatic.

[Ornithine biosynthesis, glutamate => ornithine (module M00028, partly present)]
Step 1: L-Glutamate => N-Acetyl-L-glutamate. Reaction R00259. No gene is listed for this step.
Step 2: N-Acetyl-L-glutamate => N-Acetyl-L-glutamate 5-phosphate. ATP + N-Acetyl-L-glutamate <=> ADP + N-Acetyl-L-glutamate 5-phosphate (R02649, EC 2.7.2.8). Catalysed by acetylglutamate kinase: argB (JCR23_11560).
Step 3: N-Acetyl-L-glutamate 5-phosphate => N-Acetyl-L-glutamate 5-semialdehyde. N-Acetyl-L-glutamate 5-semialdehyde + Orthophosphate + NADP+ <=> N-Acetyl-L-glutamate 5-phosphate + NADPH + H+ (R03443, EC 1.2.1.38). Catalysed by N-acetyl-gamma-glutamyl-phosphate reductase: JCR23_11545.
Step 4: N-Acetyl-L-glutamate 5-semialdehyde => N-Acetylornithine. N-Acetylornithine + 2-Oxoglutarate <=> N-Acetyl-L-glutamate 5-semialdehyde + L-Glutamate (R02283, EC 2.6.1.11). Catalysed by acetylornithine/N-succinyldiaminopimelate aminotransferase: JCR23_07830, JCR23_11550.
Step 5: N-Acetylornithine => L-Ornithine. N-Acetylornithine + H2O <=> Acetate + L-Ornithine (R00669, EC 3.5.1.16). Catalysed by acetylornithine deacetylase: JCR23_11565.

[Isoleucine biosynthesis, pyruvate => 2-oxobutanoate (module M00535, partly present)]
Step 1: Pyruvate => (R)-2-Methylmalate. Reaction R07399. No gene is listed for this step.
Step 2: (R)-2-Methylmalate => 2-Methylmaleate. (R)-2-Methylmalate <=> 2-Methylmaleate + H2O (R03896, EC 4.2.1.35). Catalysed by 3-isopropylmalate/(R)-2-methylmalate dehydratase large subunit: leuC; 3-isopropylmalate/(R)-2-methylmalate dehydratase small subunit: leuD.
Step 3: 2-Methylmaleate => D-erythro-3-Methylmalate. 2-Methylmaleate + H2O <=> D-erythro-3-Methylmalate (R03898, EC 4.2.1.35). Catalysed by 3-isopropylmalate/(R)-2-methylmalate dehydratase large subunit: leuC; 3-isopropylmalate/(R)-2-methylmalate dehydratase small subunit: leuD.
Step 4: D-erythro-3-Methylmalate => 2-Oxobutanoate. 2-Oxobutanoate + CO2 + NADH + H+ <=> D-erythro-3-Methylmalate + NAD+ (R00994, EC 1.1.1.85). Catalysed by 3-isopropylmalate dehydrogenase: leuB.

[Further reactions]
* L-Aspartate => 4-Phospho-L-aspartate. ATP + L-Aspartate <=> ADP + 4-Phospho-L-aspartate (R00480, EC 2.7.2.4). Catalysed by aspartate kinase: JCR23_05905, JCR23_06520.
* 4-Phospho-L-aspartate => L-Aspartate 4-semialdehyde. L-Aspartate 4-semialdehyde + Orthophosphate + NADP+ <=> 4-Phospho-L-aspartate + NADPH + H+ (R02291, EC 1.2.1.11). Catalysed by aspartate-semialdehyde dehydrogenase: JCR23_11860.
* Links 2-Oxoglutarate + L-Phenylalanine and L-Glutamate + Phenylpyruvate. L-Phenylalanine + 2-Oxoglutarate <=> Phenylpyruvate + L-Glutamate (R00694, EC 2.6.1.1). Catalysed by aspartate aminotransferase: JCR23_00410, JCR23_02230, JCR23_15115.
* Links 2-Oxoglutarate + L-Tyrosine and L-Glutamate + 3-(4-Hydroxyphenyl)pyruvate. L-Tyrosine + 2-Oxoglutarate <=> 3-(4-Hydroxyphenyl)pyruvate + L-Glutamate (R00734, EC 2.6.1.1). Catalysed by aspartate aminotransferase: JCR23_00410, JCR23_02230, JCR23_15115.
* 2-Oxoglutarate => Succinyl-CoA. 2-Oxoglutarate + CoA + NAD+ <=> Succinyl-CoA + CO2 + NADH + H+ (R08549, EC 1.2.1.105). Catalysed by 2-oxoglutarate dehydrogenase E1 component: JCR23_17845; dihydrolipoyl dehydrogenase: lpdA (JCR23_01090), lpdA (JCR23_01805), lpdA (JCR23_16250); 2-oxoglutarate dehydrogenase E2 component (dihydrolipoamide succinyltransferase): JCR23_01370, odhB (JCR23_17850).
* 2-Oxoadipate => Glutaryl-CoA. 2-Oxoadipate + CoA + NAD+ <=> Glutaryl-CoA + CO2 + NADH + H+ (R01933, EC 1.2.1.-). Catalysed by dihydrolipoyl dehydrogenase: lpdA; 2-oxoglutarate dehydrogenase E2 component (dihydrolipoamide succinyltransferase): JCR23_01370, odhB.
* Pyruvate => Acetyl-CoA. Pyruvate + CoA + NAD+ <=> Acetyl-CoA + CO2 + NADH + H+ (R00209, EC 1.2.1.104). Catalysed by pyruvate dehydrogenase E1 component subunit alpha: pdhA (JCR23_18070); pyruvate dehydrogenase E1 component subunit beta: JCR23_07850; dihydrolipoyl dehydrogenase: lpdA; pyruvate dehydrogenase E2 component (dihydrolipoyllysine-residue acetyltransferase): JCR23_18075.
* (S)-2-Acetolactate => (R)-Acetoin. (S)-2-Acetolactate <=> (R)-Acetoin + CO2 (R02948, EC 4.1.1.5). Catalysed by acetolactate decarboxylase: budA (JCR23_11125).
* 3-Methyl-2-oxobutanoic acid => 2-Methylpropanoyl-CoA. 3-Methyl-2-oxobutanoic acid + CoA + NAD+ <=> 2-Methylpropanoyl-CoA + CO2 + NADH + H+ (R01210, EC 1.2.1.25). Catalysed by dihydrolipoyl dehydrogenase: lpdA; 2-oxoisovalerate dehydrogenase E1 component: JCR23_05125.
* 2-Oxobutanoate <=> (S)-2-Aminobutanoate. (S)-2-Aminobutanoate + 2-Oxoglutarate <=> 2-Oxobutanoate + L-Glutamate (R10991, EC 2.6.1.42). Catalysed by branched-chain amino acid aminotransferase: JCR23_18250.
* (S)-3-Methyl-2-oxopentanoic acid => (S)-2-Methylbutanoyl-CoA. (S)-3-Methyl-2-oxopentanoic acid + CoA + NAD+ <=> (S)-2-Methylbutanoyl-CoA + CO2 + NADH + H+ (R03171, EC 1.2.1.25). Catalysed by dihydrolipoyl dehydrogenase: lpdA; 2-oxoisovalerate dehydrogenase E1 component: JCR23_05125.
* Oxaloacetate <=> L-Aspartate. L-Aspartate + 2-Oxoglutarate <=> Oxaloacetate + L-Glutamate (R00355, EC 2.6.1.1). Catalysed by aspartate aminotransferase: JCR23_00410, JCR23_02230, JCR23_15115.
* alpha-Isopropylmalate => (2R,3S)-3-Isopropylmalate. (2R,3S)-3-Isopropylmalate <=> alpha-Isopropylmalate (R10170, EC 4.2.1.33). Catalysed by 3-isopropylmalate/(R)-2-methylmalate dehydratase large subunit: leuC; 3-isopropylmalate/(R)-2-methylmalate dehydratase small subunit: leuD.
* (2R,3S)-3-Isopropylmalate => 4-Methyl-2-oxopentanoate. (2R,3S)-3-Isopropylmalate + NAD+ <=> 4-Methyl-2-oxopentanoate + CO2 + NADH + H+ (R10052, EC 1.1.1.85). Catalysed by 3-isopropylmalate dehydrogenase: leuB.
* 4-Methyl-2-oxopentanoate <=> L-Leucine. L-Leucine + 2-Oxoglutarate <=> 4-Methyl-2-oxopentanoate + L-Glutamate (R01090, EC 2.6.1.42). Catalysed by branched-chain amino acid aminotransferase: JCR23_18250.
* 4-Methyl-2-oxopentanoate => 3-Methylbutanoyl-CoA. 4-Methyl-2-oxopentanoate + CoA + NAD+ <=> 3-Methylbutanoyl-CoA + CO2 + NADH + H+ (R01651, EC 1.2.1.25). Catalysed by dihydrolipoyl dehydrogenase: lpdA; 2-oxoisovalerate dehydrogenase E1 component: JCR23_05125.
* 2-(2'-Methylthio)ethylmalic acid <=> 3-(2'-Methylthio)ethylmalic acid (R08620, EC 4.2.1.170). Catalysed by 3-isopropylmalate/(R)-2-methylmalate dehydratase large subunit: leuC.
* Links 2-Oxo-5-methylthiopentanoic acid and Homomethionine. 2-Oxo-5-methylthiopentanoic acid + L-Amino acid <=> Homomethionine + 2-Oxo acid (R08622, EC 2.6.1.-). Catalysed by branched-chain amino acid aminotransferase: JCR23_18250.
* 2-(3'-Methylthio)propylmalic acid <=> 3-(3'-Methylthio)propylmalic acid (R08624, EC 4.2.1.170). Catalysed by 3-isopropylmalate/(R)-2-methylmalate dehydratase large subunit: leuC.
* Links 2-Oxo-6-methylthiohexanoic acid and Dihomomethionine. 2-Oxo-6-methylthiohexanoic acid + L-Amino acid <=> Dihomomethionine + 2-Oxo acid (R08626, EC 2.6.1.-). Catalysed by branched-chain amino acid aminotransferase: JCR23_18250.
* 2-(4'-Methylthio)butylmalic acid <=> 3-(4'-Methylthio)butylmalic acid (R08628, EC 4.2.1.170). Catalysed by 3-isopropylmalate/(R)-2-methylmalate dehydratase large subunit: leuC.
* 2-(5'-Methylthio)pentylmalic acid <=> 3-(5'-Methylthio)pentylmalic acid (R08634, EC 4.2.1.170). Catalysed by 3-isopropylmalate/(R)-2-methylmalate dehydratase large subunit: leuC.
* 2-(6'-Methylthio)hexylmalic acid <=> 3-(6'-Methylthio)hexylmalic acid (R08641, EC 4.2.1.170). Catalysed by 3-isopropylmalate/(R)-2-methylmalate dehydratase large subunit: leuC.
* 2-(7'-Methylthio)heptylmalic acid <=> 3-(7'-Methylthio)heptylmalic acid (R08645, EC 4.2.1.170). Catalysed by 3-isopropylmalate/(R)-2-methylmalate dehydratase large subunit: leuC.

[Modules complete in this genome]
* Valine/isoleucine biosynthesis, pyruvate => valine / 2-oxobutanoate => isoleucine (M00019)
* Citrate cycle, first carbon oxidation, oxaloacetate => 2-oxoglutarate (M00010)
* Citrate cycle, second carbon oxidation, 2-oxoglutarate => oxaloacetate (M00011)
* Leucine biosynthesis, 2-oxoisovalerate => 2-oxoisocaproate (M00432)
* Pyruvate oxidation, pyruvate => acetyl-CoA (M00307)
